SRR9206505.asm1 (Gibbons-Lab/2021_microbiome_course_data): Nitrogen metabolism
Organism: an organism or community that the file does not name
14 reactions and 11 genes.
The model file names no subsystems; reactions are grouped by the subsystem or pathway that their identifiers have in BiGG, VMH, KEGG or MetaCyc, so a group may be only a fragment of its pathway.

- Agmatine + H2O -> N-Carbamoylputrescine + Ammonium in the cytosol. Agmatine deaminase (EC 3.5.3.12), encoded by k141_61_25.
- N-Carbamoylputrescine + 2 H2O + H+ -> Bicarbonate + Ammonium + Putrescine in the cytosol. N-carbamoylputrescine amidohydrolase, encoded by k141_61_26.
- Allantoin + H2O -> Allantoate + H+ in the cytosol. Allantoinase (EC 3.5.2.5), encoded by k141_31_46 or k141_3_62.
- CO2 + 5,10-Methylenetetrahydrofolate + NADH + Ammonium -> Glycine + NAD+ + 5,6,7,8-Tetrahydrofolate in the cytosol. Glycine cleavage system, cytosol (EC 1.4.4.2, 1.8.1.4, 2.1.2.10), encoded by k141_40_99.
- H+ + NADH + 2 Nitric oxide -> H2O + Nitrous oxide + NAD+ in the cytosol. NADH:flavorubredoxin oxidoreductase (EC 1.7.1.14), encoded by k141_72_33.
- H+ + Nitrous oxide + NADH -> H2O + Nitrogen + NAD+ in the cytosol. Nitrous oxide reductase (nadh) (EC 1.7.99.6), encoded by k141_8_286.
- 5 H+ + 3 NADPH + Nitrite -> 2 H2O + 3 NADP+ + Ammonium in the cytosol. Nitrite Reductase (NADPH) (EC 1.7.1.4), encoded by k141_66_52.
- 2 H+ [periplasm] + Nitrite [periplasm] + 3 Ubiquinol-8 [cytosol] -> 2 H2O [periplasm] + Ammonium [periplasm] + 3 Ubiquinone-8 [cytosol]. Nitrite Reductase (Ubiquinole-8, periplasm), encoded by k141_32_65.
- 2 H+ [periplasm] + 3 Menaquinol 8 [cytosol] + Nitrite [periplasm] -> 2 H2O [periplasm] + 3 Menaquinone 8 [cytosol] + Ammonium [periplasm]. Nitrite Reductase (Menaquinole-8, periplasm), encoded by k141_32_65.
- 4 H+ + 3 NADH + Nitrite -> H2O + 3 NAD+ + Ammonium hydroxide in the cytosol. Nitrite reductase (NADH), encoded by k141_66_52.
- 4 H+ + 3 NADPH + Nitrite -> H2O + 3 NADP+ + Ammonium hydroxide in the cytosol. Nitrite reductase (NADPH) (EC 1.7.1.4), encoded by k141_66_52.
- H2O + 2 H+ + (-)-Ureidoglycolate -> CO2 + Glyoxylate + 2 Ammonium in the cytosol. Ureidoglycolate hydrolase (EC 3.5.1.116, 3.5.3.19), no gene assigned.
- L-Glutamate + H2O + NAD+ <-> 2-Oxoglutarate + 2 H+ + NADH + Ammonia in the cytosol. Glutamate dehydrogenase (NAD) (EC 1.4.1.2, 1.4.1.3, 1.4.1.4), encoded by k141_16_55.
- 2-Oxoglutarate + 2 Reduced ferredoxin + L-Glutamine + 2 H+ -> 2 Oxidized ferredoxin + 2 L-Glutamate in the cytosol. L-glutamate ferredoxin oxidoreductase (EC 1.4.7.1), encoded by k141_8_110.